# Cobalamin transport and metabolism - Pseudomonas sp. AN-1
KEGG pathway psao04980
Organism: Pseudomonas sp. AN-1 (Prokaryotes > Bacteria > other Gammaproteobacteria > Pseudomonas)
Derived from the reference map by orthology, which does not show that the pathway is active here.
Only part of this genome's gene assignments is listed here.
Class: Organismal Systems > Digestive system

Interactions and regulation (reference wiring, genes placed by orthology)
  Key: -> activation, -| inhibition, => induced expression, =| repressed expression, --- binding, -+- dissociation, ..> indirect effect, -/- lost interaction, ... state change.
  SK095_19715 [MMAB] -> Cob(II)alamin (binding/association)

Genes
  metH (SK095_04460): (GenBank) methionine synthase [K00548; EC 2.1.1.13]
  SK095_19715: cob(I)yrinic acid a,c-diamide adenosyltransferase [K00798; EC 2.5.1.17]
